GCA_000156175.1 (dienerlab/2026_strain_course): L-glutamate biosynthesis I
Organism: an organism or community that the file does not name
5 reactions and 4 genes.

reaction | equation | compartment | EC | gene rule | PMID
L-Glutamine amidohydrolase | H2O + L-Glutamine → NH3 + L-Glutamate | cytosol | 3.5.1.38, 3.5.1.1 | GG692710_1_882 | -
L-Glutamate:NADP+ oxidoreductase (deaminating) | H2O + L-Glutamate + NADP ⇌ H+ + NH3 + 2-Oxoglutarate + NADPH | cytosol | 1.4.1.4 | GG692710_1_1177 or GG692711_1_122 or GG692710_1_197 | -
L-Asparagine amidohydrolase | H2O + L-Asparagine → NH3 + L-Aspartate | cytosol | 3.5.1.38, 3.5.1.1 | GG692710_1_882 | -
L-Aspartate ammonia-lyase | L-Aspartate → NH3 + Fumarate | cytosol | 3.5.1.38, 3.5.1.1 | GG692710_1_882 | -
D-Glutamine amidohydrolase | H2O + D-Glutamine → NH3 + D-Glutamate | cytosol | 3.5.1.38, 3.5.1.1 | GG692710_1_882 | -